4,5-dichlorocatechol degradation in an organism or community that the file does not name
Subsystem of GCA_013393365.1 (dienerlab/2026_strain_course), a genome-scale metabolic model of an organism or community that the file does not name. It holds 3 reactions and 1 gene.

1. 3-oxoadipate:NAD+ oxidoreductase (rxn02141_c0), EC 1.3.1.32
   H+ + NADH + Maleylacetate → NAD + 3-Oxoadipate  (cytosol)
   Genes: AP022321_1_1345

2. 3-oxoadipate:NADP+ oxidoreductase (rxn02142_c0), EC 1.3.1.32
   H+ + NADPH + Maleylacetate → NADP + 3-Oxoadipate  (cytosol)
   Genes: AP022321_1_1345

3. maleylacetate reductase (rxn16086_c0), EC 1.3.1.32
   H+ + NADH + 5-Methylmaleylacetate → NAD + 2-Methyl-3-oxoadipate  (cytosol)
   Genes: AP022321_1_1345